Shewanella_oneidensis_MR-1_SEED_model (yw595/SEED): Pyruvate metabolism I: anaplerotic reactions, PEP
Organism: Shewanella oneidensis
5 reactions and 5 genes.

- NAD + L-Malate -> NADH + CO2 + Pyruvate in the cytosol. (S)-Malate:NADP+ oxidoreductase(oxaloacetate-decarboxylating) (EC 1.1.1.39), encoded by peg.3741.
- ATP + Pyruvate <-> ADP + Phosphoenolpyruvate in the cytosol. ATP:pyruvate O2-phosphotransferase (EC 2.7.1.40), encoded by peg.2396.
- H2O + ATP + Pyruvate -> Phosphate + AMP + Phosphoenolpyruvate + H+ in the cytosol. ATP:pyruvate,water phosphotransferase (EC 2.7.9.2), encoded by peg.2542.
- NADP + L-Malate -> NADPH + CO2 + Pyruvate in the cytosol. (S)-Malate:NADP+ oxidoreductase(oxaloacetate-decarboxylating) (EC 1.1.1.39), encoded by peg.3984.
- ATP + Oxaloacetate + H+ -> ADP + CO2 + Phosphoenolpyruvate in the cytosol. ATP:oxaloacetate carboxy-lyase (transphosphorylating) (EC 4.1.1.49), encoded by peg.150.